Fatty acid biosynthesis in Gardnerella vaginalis
Subsystem of 2702.472 (emmamglass/bacterialvaginosis_interactions), a genome-scale metabolic model of Gardnerella vaginalis. It holds 33 reactions and 6 genes.
The model file names no subsystems; reactions are grouped by the subsystem or pathway that their identifiers have in BiGG, VMH, KEGG or MetaCyc, so a group may be only a fragment of its pathway.
Identifiers like gva:HMPREF0424_1199 are KEGG genes, often of other species, which seem to stand in for this genome's matching genes.

1. ACCOACr (rxn38011_c), EC 6.4.1.2
   ATP + Acetyl-CoA + H2CO3 -> Malonyl-CoA + ADP + Phosphate + H+  (cytosol)
   Genes: gva:HMPREF0424_1199

2. FabD (rxn30156_c), EC 2.3.1.39, 2.3.1.85, 2.3.1.86
   H+ + Malonyl-CoA + ACP <-> CoA + Malonyl-acyl-carrierprotein-  (cytosol)
   Genes: gva:HMPREF0424_1197

3. 3-oxoacyl-[acyl-carrier-protein] synthase (rxn31276_c), EC 2.3.1.179, 2.3.1.180, 2.3.1.41
   Malonyl-acyl-carrierprotein- + Myristoyl-ACP <-> 3-oxohexadecanoyl-acp + CO2 + ACP  (cytosol)
   Genes: gva:HMPREF0424_1197

4. (3R)-3-Hydroxypalmitoyl-[acyl-carrier-protein]:NADP+ oxidoreductase (rxn31257_c), EC 1.1.1.100, 2.3.1.85, 2.3.1.86
   R-3-hydroxypalmitoyl-acyl-carrierprotein- + NADP + 2 H+ <-> NADPH + 3-oxohexadecanoyl-acp  (cytosol)
   Genes: gva:HMPREF0424_1197

5. Acetoacetyl-[Acyl-Carrier Protein] Synthase (rxn37965_c), EC 2.3.1.179, 2.3.1.180, 2.3.1.41
   Acetyl-ACP + Malonyl-acyl-carrierprotein- <-> Acetoacetyl-ACP + CO2 + ACP  (cytosol)
   Genes: gva:HMPREF0424_1197

6. (3R)-3-Hydroxybutanoyl-[acyl-carrier protein]:NADP+ oxidoreductase (rxn31254_c), EC 1.1.1.100, 2.3.1.85, 2.3.1.86
   (R)-3-Hydroxybutanoyl-[acyl-carrier protein] + NADP <-> NADPH + Acetoacetyl-ACP  (cytosol)
   Genes: gva:HMPREF0424_1197

7. 3-Oxoacyl-[Acyl-Carrier-Protein] Synthase Homolog (rxn30096_c), EC 2.3.1.-, 2.3.1.179, 2.3.1.41
   H+ + hexadecanoyl-acp + Malonyl-acyl-carrierprotein- <-> 3-Oxostearoyl-[acp] + CO2 + ACP  (cytosol)
   Genes: gva:HMPREF0424_1197

8. Beta-Ketoacyl-Acp Synthetase (rxn38490_c), EC 2.3.1.179, 2.3.1.180, 2.3.1.41
   Dodecanoyl-ACP + Malonyl-acyl-carrierprotein- <-> CO2 + 3-oxotetradecanoyl-acp + ACP  (cytosol)
   Genes: gva:HMPREF0424_1197

9. 3-Oxo-Meristoyl-[Acyl-Carrier Protein] Reductase (rxn38492_c), EC 1.1.1.100, 2.3.1.85, 2.3.1.86
   HMA + NADP <-> 3-oxotetradecanoyl-acp + NADPH  (cytosol)
   Genes: gva:HMPREF0424_1197

10. 3-oxo-dodecanoyl-[acyl-carrier protein] synthase (rxn38487_c), EC 2.3.1.179, 2.3.1.180, 2.3.1.41
   Decanoyl-ACP + Malonyl-acyl-carrierprotein- <-> CO2 + 3-oxododecanoyl-acp + ACP  (cytosol)
   Genes: gva:HMPREF0424_1197

11. 3-Oxo-Dodecanoyl-[Acyl-Carrier Protein] Reductase (rxn38489_c), EC 1.1.1.100, 2.3.1.85, 2.3.1.86
   D-3-Hydroxydodecanoyl-[acp] + NADP <-> 3-oxododecanoyl-acp + NADPH  (cytosol)
   Genes: gva:HMPREF0424_1197

12. 3-oxo-decanoyl-[acyl-carrier protein] synthase (rxn38486_c), EC 2.3.1.179, 2.3.1.180, 2.3.1.41
   Octanoyl-ACP + Malonyl-acyl-carrierprotein- <-> 3-oxodecanoyl-acp + CO2 + ACP  (cytosol)
   Genes: gva:HMPREF0424_1197

13. (3R)-3-Hydroxydecanoyl-[acyl-carrier-protein]:NADP+ oxidoreductase (rxn31255_c), EC 1.1.1.100, 2.3.1.85, 2.3.1.86
   (R)-3-Hydroxydecanoyl-[acyl-carrier protein] + NADP <-> NADPH + H+ + 3-oxodecanoyl-acp  (cytosol)
   Genes: gva:HMPREF0424_1197

14. 3-oxoacyl-[acyl-carrier-protein] synthase III, beta-ketoacyl-ACP synthase III / 3-ketoacyl-acyl carrier protein synthase III (KAS III) (rxn31225_c), EC 2.3.1.179, 2.3.1.180, 2.3.1.38
   Acetyl-CoA + ACP <-> CoA + Acetyl-ACP  (cytosol)
   Genes: gva:HMPREF0424_1197

15. 3-oxo-hexanoyl-[acyl-carrier protein] synthase (rxn38482_c), EC 2.3.1.179, 2.3.1.180, 2.3.1.41
   Butyryl-ACP + Malonyl-acyl-carrierprotein- <-> 3-Oxohexanoyl-[acp] + CO2 + ACP  (cytosol)
   Genes: gva:HMPREF0424_1197

16. 3-Hydroxyhexanoyl-[Acyl-Carrier Protein] Reductase (rxn38484_c), EC 1.1.1.100, 2.3.1.85, 2.3.1.86
   NADP + D-3-Hydroxyhexanoyl-[acp] <-> NADPH + 3-Oxohexanoyl-[acp]  (cytosol)
   Genes: gva:HMPREF0424_1197

17. 3-oxo-octanoyl-[acyl-carrier protein] synthase (rxn38485_c), EC 2.3.1.179, 2.3.1.180, 2.3.1.41
   H+ + Hexanoyl-ACP + Malonyl-acyl-carrierprotein- <-> CO2 + 3-oxooctanoyl-acp + ACP  (cytosol)
   Genes: gva:HMPREF0424_1197

18. (3R)-3-Hydroxyoctanoyl-[acyl-carrier-protein]:NADP+ oxidoreductase (rxn31256_c), EC 1.1.1.100, 2.3.1.85, 2.3.1.86
   (R)-3-Hydroxyoctanoyl-[acyl-carrier protein] + NADP <-> 3-oxooctanoyl-acp + NADPH + H+  (cytosol)
   Genes: gva:HMPREF0424_1197

19. Acyl-Coenzyme A Ligase (rxn37337_c), EC 6.2.1.3
   Palmitate + ATP + CoA -> Palmitoyl-CoA + PPi + AMP + H+  (cytosol)
   Genes: gva:HMPREF0424_0949 or gva:HMPREF0424_0812 or gva:HMPREF0424_0860

20. 2enoyl-acp reductase (c4:0) (rxn31253_c), EC 1.3.1.9, 2.3.1.86
   Butyryl-ACP + NAD <-> But-2-enoyl-[acyl-carrier protein] + NADH + 2 H+  (cytosol)
   Genes: sgy:Sgly_3035 or gva:HMPREF0424_1197

21. Crotonoyl-[Acyl-Carrier-Protein] Hydratase (rxn31321_c), EC 4.2.1.58
   (R)-3-Hydroxybutanoyl-[acyl-carrier protein] <-> H2O + But-2-enoyl-[acyl-carrier protein]  (cytosol)
   Genes: gva:HMPREF0424_1197

22. C-acyltransferase(decarboxylating, oxoacyl- and enoyl-reducing) (rxn31275_c), EC 1.3.1.9, 2.3.1.86
   Myristoyl-ACP + NAD <-> (2E)-Tetradecenoyl-[acp] + NADH + 2 H+  (cytosol)
   Genes: sgy:Sgly_3035 or gva:HMPREF0424_1197

23. Fatty-Acid Synthase (rxn31326_c), EC 2.3.1.85, 2.3.1.86, 4.2.1.59
   HMA <-> H2O + (2E)-Tetradecenoyl-[acp]  (cytosol)
   Genes: gva:HMPREF0424_1197

24. Trans Dodec-2-Enoyl-[Acp] Reductase (rxn25749_c), EC 1.3.1.9, 2.3.1.86
   Dodecanoyl-ACP + NAD <-> (2E)-Dodecenoyl-[acp] + NADH + 2 H+  (cytosol)
   Genes: sgy:Sgly_3035 or gva:HMPREF0424_1197

25. Fatty-Acid Synthase (rxn31325_c), EC 2.3.1.85, 2.3.1.86, 4.2.1.58
   D-3-Hydroxydodecanoyl-[acp] <-> H2O + (2E)-Dodecenoyl-[acp]  (cytosol)
   Genes: gva:HMPREF0424_1197

26. 2enoyl-acp reductase (c16:0) (rxn31277_c), EC 1.3.1.9, 2.3.1.86
   hexadecanoyl-acp + NAD <-> (2E)-Hexadecenoyl-[acp] + NADH + H+  (cytosol)
   Genes: sgy:Sgly_3035 or gva:HMPREF0424_1197

27. Fatty-Acid Synthase (rxn31327_c), EC 2.3.1.85, 2.3.1.86, 4.2.1.61
   2 H+ + R-3-hydroxypalmitoyl-acyl-carrierprotein- <-> H2O + (2E)-Hexadecenoyl-[acp]  (cytosol)
   Genes: gva:HMPREF0424_1197

28. Trans Oct-2-Enoyl-[Acp] Reductase (rxn25746_c), EC 1.3.1.9, 2.3.1.86
   Octanoyl-ACP + NAD <-> (2E)-Octenoyl-[acp] + NADH + H+  (cytosol)
   Genes: sgy:Sgly_3035 or gva:HMPREF0424_1197

29. Fatty-Acid Synthase (rxn31323_c), EC 2.3.1.85, 2.3.1.86, 4.2.1.58
   (R)-3-Hydroxyoctanoyl-[acyl-carrier protein] <-> H2O + (2E)-Octenoyl-[acp]  (cytosol)
   Genes: gva:HMPREF0424_1197

30. 2enoyl-acp reductase (c10:0) (rxn31272_c), EC 1.3.1.9, 2.3.1.86
   Decanoyl-ACP + NAD <-> (2E)-Decenoyl-[acp] + NADH + 2 H+  (cytosol)
   Genes: sgy:Sgly_3035 or gva:HMPREF0424_1197

31. Fatty-Acid Synthase (rxn31324_c), EC 2.3.1.85, 2.3.1.86, 4.2.1.58
   (R)-3-Hydroxydecanoyl-[acyl-carrier protein] <-> H2O + H+ + (2E)-Decenoyl-[acp]  (cytosol)
   Genes: gva:HMPREF0424_1197

32. Trans Hex-2-Enoyl-[Acp]-Reductase (rxn25745_c), EC 1.3.1.9, 2.3.1.86
   Hexanoyl-ACP + NAD <-> (2E)-Hexenoyl-[acp] + NADH + H+  (cytosol)
   Genes: sgy:Sgly_3035 or gva:HMPREF0424_1197

33. Fatty-Acid Synthase (rxn31322_c), EC 2.3.1.85, 2.3.1.86, 4.2.1.58
   D-3-Hydroxyhexanoyl-[acp] <-> H2O + (2E)-Hexenoyl-[acp]  (cytosol)
   Genes: gva:HMPREF0424_1197